One subsystem of AGORA2 Ruminococcaceae nov ERR1022299, a genome-scale metabolic model of Ruminococcaceae nov ERR1022299, version 2.01: 4 reactions and 4 genes.

reaction | equation | compartment | EC | gene rule | PMID
Oxaloacetate Decarboxylase | H+ + Oxaloacetate => CO2 + Pyruvate | cytosol | 1.1.1.38, 1.1.1.40, 4.1.1.-, 4.1.1.3 | ERR1022299.contigs.RAST.CDS.496 or ERR1022299.contigs.RAST.CDS.1561 | -
ATP:(R)-Glycerate 3-Phosphotransferase Ec:2.7.1.31 | ATP + D-glycerate => 3-Phospho-D-glycerate + ADP + H+ | cytosol | 2.7.1.31 | ERR1022299.contigs.RAST.CDS.1348 | -
Isocitrate:NADP+ Oxidoreductase (Decarboxylating) Ec:1.1.1.42 | Isocitrate + NADP+ <=> oxalatosuccinate(3-) + H+ + NADPH | cytosol | 1.1.1.42 | ERR1022299.contigs.RAST.CDS.2212 | -
Oxalosuccinate:NADP+ Oxidoreductase (Decarboxylating) Ec:1.1.1.42 | oxalatosuccinate(3-) + H+ => 2-Oxoglutarate + CO2 | cytosol | 1.1.1.42 | ERR1022299.contigs.RAST.CDS.2212 | -

Subsystem: Unassigned